One subsystem of SRR9205827.asm1 (Gibbons-Lab/2021_microbiome_course_data), a genome-scale metabolic model of an organism or community that the file does not name: 17 reactions and 29 genes.
The model file names no subsystems; reactions are grouped by the subsystem or pathway that their identifiers have in BiGG, VMH, KEGG or MetaCyc, so a group may be only a fragment of its pathway.

- 3-Sulfino-L-alanine + 2-Oxoglutarate + H+ <=> 3-Sulfinopyruvate + L-Glutamate in the cytosol. 3-sulfino-alanine transaminase (irreversible) (EC 2.6.1.1), encoded by k141_40_155 or k141_78_6. MetaNetX MNXR94980.
- Cys Gly + H2O => L-Cysteine + Glycine in the cytosol. Alanyl aminopeptidase (cys-gly) (EC 3.4.11.1, 3.4.11.2, 3.4.11.23, 3.4.13.-, 3.4.13.18), encoded by k141_107_113 or k141_140_117 or k141_36_55 or (k141_131_29 and k141_96_249). Rhea 28783, 28784; KEGG R00899; MetaNetX MNXR95828.
- L-Cysteine + H2O => Hydrogen sulfide + Ammonium + Pyruvate in the cytosol. Cysteine Desulfhydrase (EC 4.4.1.1, 4.4.1.28, 4.4.1.8), encoded by k141_129_15 or k141_40_46 or k141_42_4 or k141_43_28 or k141_62_15. Rhea 24931, 24932; KEGG R00782; MetaNetX MNXR96994.
- O-Acetyl-L-serine + Hydrogen sulfide => Acetate + L-Cysteine + H+ in the cytosol. Cysteine synthase (EC 2.5.1.47, 2.5.1.65), encoded by k141_129_15 or k141_4_32 or k141_60_9. Rhea 14829, 14830; KEGG R00897; MetaNetX MNXR97007.
- L-Cysteine <=> L-Alanine + Sulfur in the cytosol. Cysteine desulfurase, encoded by k141_72_71. MetaNetX MNXR138195.
- 2-Oxoglutarate + L-Cysteine => L-Glutamate + Mercaptopyruvate in the cytosol. Cysteine transaminase (EC 2.6.1.1, 2.6.1.3), encoded by k141_40_155 or k141_72_365 or k141_78_6. Rhea 17441, 17442; KEGG R00895, R00896; MetaNetX MNXR96990.
- O-Acetyl-L-serine + Hydrogen sulfide => Acetate + L-Cysteine + H+ in the cytosol. Cysteine synthase (EC 2.5.1.47, 2.5.1.65), encoded by k141_4_32. Rhea 14829, 14830; KEGG R00897; MetaNetX MNXR97007.
- 3-Sulfino-L-alanine + 2-Oxoglutarate + H+ => 3-Sulfinopyruvate + L-Glutamate in the cytosol. ASPA2, encoded by k141_78_6.
- ATP + GTP + H2O + Sulfate => Adenosine 5'-phosphosulfate + GDP + Phosphate + Diphosphate in the cytosol. Sulfate adenyltransferase (EC 2.7.7.4), encoded by k141_9_74 and k141_9_75. MetaNetX MNXR104241.
- Adenosine 5'-phosphosulfate + ATP => ADP + H+ + 3'-Phosphoadenylyl sulfate in the cytosol. Adenylyl-sulfate kinase (EC 2.7.1.25), encoded by k141_9_73 or k141_9_75 or (k141_9_74 and k141_9_75). Rhea 24152, 24153; KEGG R00509; MetaNetX MNXR95159.
- 3'-Phosphoadenylyl sulfate + Reduced thioredoxin => 2 H+ + Adenosine 3',5'-bisphosphate + Sulfite + Oxidized thioredoxin in the cytosol. Phosphoadenylyl-sulfate reductase (thioredoxin) (EC 1.8.4.8), encoded by k141_129_120 or k141_129_218 or k141_137_46. KEGG R02021; MetaNetX MNXR102376.
- H2O + Adenosine 3',5'-bisphosphate => AMP + Phosphate in the cytosol. 3',5'-bisphosphate nucleotidase (EC 3.1.3.7, 3.1.3.97), encoded by k141_9_71. Rhea 10040, 10041; KEGG R00188; MetaNetX MNXR96321.
- 5 H+ + 3 NADPH + Sulfite => 3 H2O + Hydrogen sulfide + 3 NADP+ in the cytosol. Sulfite reductase (NADPH2) (EC 1.8.1.2), encoded by k141_25_47 or k141_70_89. Rhea 13801, 13802; KEGG R00858; MetaNetX MNXR104650.
- Acetyl-CoA + L-Serine <=> O-Acetyl-L-serine + CoA in the cytosol. Serine O-acetyltransferase (EC 2.3.1.30), encoded by k141_96_131 or k141_99_173 or k141_9_51. Rhea 24560, 24561; KEGG R00586; MetaNetX MNXR104275.
- O-Acetyl-L-serine + Reduced thioredoxin + Thiosulfate => Acetate + L-Cysteine + H+ + Sulfite + Oxidized thioredoxin in the cytosol. Cysteine synthase  Thiosulfate (EC 2.5.1.47, 2.5.1.49, 4.2.99.8), encoded by k141_129_15 or k141_4_32. KEGG R04859; MetaNetX MNXR95636.
- O-Acetyl-L-serine + Thiosulfate => Acetate + S-Sulfo-L-cysteine in the cytosol. O-acetyl-L-serine sulfhydrylase (EC 2.5.1.47), encoded by k141_121_4 or k141_4_32. Rhea 30891, 30892; KEGG R03132; MetaNetX MNXR95415.
- 2 Reduced glutathione + S-Sulfo-L-cysteine => L-Cysteine + Oxidized glutathione + H+ + Sulfite in the cytosol. S-sulfo-L-cysteine sulfite lyase, no gene assigned. MetaNetX MNXR104299.

Genes: k141_40_155, k141_78_6, k141_9_73, k141_9_75, k141_9_74, k141_129_15, k141_4_32, k141_107_113, k141_140_117, k141_36_55, k141_131_29, k141_96_249, k141_9_71, k141_40_46, k141_42_4, k141_43_28, k141_62_15, k141_72_71, k141_60_9, k141_72_365, k141_129_120, k141_129_218, k141_137_46, k141_96_131, k141_99_173, k141_9_51, k141_121_4, k141_25_47, k141_70_89

Subsystem: Cysteine Metabolism